One subsystem of matlab_r5 (LabFisUFV/lista-GEM), a genome-scale metabolic model of Rhodotorula toruloides: 13 reactions and 9 genes.

reaction | equation | compartment | EC | gene rule | PMID
acid phosphatase (secreted) | FMN + H2O => phosphate + riboflavin | extracellular | 3.1.3.2 | RHTO_00655 | -
adenylate kinase | AMP + ATP => 2 ADP | cytoplasm | 2.7.4.3 | RHTO_03117 or RHTO_04701 | -
adenylate kinase | AMP + ATP => 2 ADP | mitochondrion | 2.7.4.10 | RHTO_02749 | -
adenylate kinase (GTP) | AMP + GTP <=> ADP + GDP | mitochondrion | 2.7.4.10 | RHTO_02749 | -
alkaline phosphatase (dihydroneopterin) | 7,8-dihydroneopterin 3'-triphosphate + 3 H2O => 7,8-dihydroneopterin + 2 H+ + 3 phosphate | cytoplasm | 3.1.3.1, 3.1.3.54, 3.1.7.6 | RHTO_04438 | -
hydroxyethylthiazole kinase | 5-(2-hydroxyethyl)-4-methylthiazole + ATP => 4-methyl-5-(2-phosphonooxyethyl)thiazole + ADP + H+ | cytoplasm | 2.5.1.3, 2.7.1.50 | RHTO_05129 | -
thiamine-phosphate diphosphorylase | 4-amino-2-methyl-5-diphosphomethylpyrimidine + 4-methyl-5-(2-phosphonooxyethyl)thiazole + H+ => diphosphate + TMP | cytoplasm | 2.5.1.3, 2.7.1.50 | RHTO_05129 | -
hydroxymethylpyrimidine kinase (ATP) | 4-amino-5-hydroxymethyl-2-methylpyrimidine + ATP => 4-amino-2-methyl-5-phosphomethylpyrimidine + ADP + H+ | cytoplasm | 2.7.1.49, 2.7.4.7 | RHTO_03810 | -
phosphomethylpyrimidine kinase | 4-amino-2-methyl-5-phosphomethylpyrimidine + ATP => 4-amino-2-methyl-5-diphosphomethylpyrimidine + ADP | cytoplasm | 2.7.1.49, 2.7.4.7 | RHTO_03810 | -
thiamin diphosphatase | 2 H2O + TDP => H+ + 2 phosphate + thiamine | extracellular | 3.1.3.2 | RHTO_07522 | -
thiamin phosphatase | H2O + TMP => phosphate + thiamine | extracellular | 3.1.3.2 | RHTO_07522 | -
thiamine diphosphokinase | ATP + thiamine => AMP + H+ + TDP | cytoplasm | 2.7.6.2 | RHTO_01938 | -
thiamine-diphosphate kinase | ATP + TDP => ADP + thiamine(1+) triphosphate(4-) | cytoplasm | 2.7.6.2 | RHTO_01938 | -

Genes: RHTO_00655, RHTO_03117, RHTO_04701, RHTO_02749, RHTO_04438, RHTO_05129, RHTO_03810, RHTO_07522, RHTO_01938

Subsystem: Thiamine metabolism